Cardiolipin Biosynthesis CL(18:0/22:5(4Z,7Z,10Z,13Z,16Z)/22:5(7Z,10Z,13Z,16Z,19Z)/18:2(9Z,12Z)) (SMP0093793, PW094814)

Organism: Rattus norvegicus
Category: Metabolic

Summary:
Cardiolipin (CL) is an important component of the inner mitochondrial membrane where it constitutes about 20% of the total lipid composition. It is essential for the optimal function of numerous enzymes that are involved in mitochondrial energy metabolism (Wikipedia). Cardiolipin biosynthesis occurs mainly in the mitochondria, but there also exists an alternative synthesis route for CDP-diacylglycerol that takes place in the endoplasmic reticulum. This second route may supplement this pathway. All membrane-localized enzymes are coloured dark green in the image. First, dihydroxyacetone phosphate (or glycerone phosphate) from glycolysis is used by the cytosolic enzyme glycerol-3-phosphate dehydrogenase [NAD(+)] to synthesize sn-glycerol 3-phosphate. Second, the mitochondrial outer membrane enzyme glycerol-3-phosphate acyltransferase esterifies an acyl-group to the sn-1 position of sn-glycerol 3-phosphate to form 1-acyl-sn-glycerol 3-phosphate (lysophosphatidic acid or LPA). Third, the enzyme 1-acyl-sn-glycerol-3-phosphate acyltransferase converts LPA into phosphatidic acid (PA or 1,2-diacyl-sn-glycerol 3-phosphate) by esterifying an acyl-group to the sn-2 position of the glycerol backbone. PA is then transferred to the inner mitochondrial membrane to continue cardiolipin synthesis. Fourth, magnesium-dependent phosphatidate cytidylyltransferase catalyzes the conversion of PA into CDP-diacylglycerol. Fifth, CDP-diacylglycerol--glycerol-3-phosphate 3-phosphatidyltransferase synthesizes phosphatidylglycerophosphate (PGP). Sixth, phosphatidylglycerophosphatase and protein-tyrosine phosphatase dephosphorylates PGP to form phosphatidylglycerol (PG). Last, cardiolipin synthase catalyzes the synthesis of cardiolipin by transferring a phosphatidyl group from a second CDP-diacylglycerol to PG. It requires a divalent metal cation cofactor.

Proteins:
Phosphatidate cytidylyltransferase (Cds2, G3V8W2); Phosphatidylglycerophosphatase and protein-tyrosine phosphatase 1 (Ptpmt1, G3V7B6); CDP-diacylglycerol--glycerol-3-phosphate 3-phosphatidyltransferase (Pgs1, D4A5W8); Cardiolipin synthase (CMP-forming) (Crls1, Q5U2V5); Glycerol-3-phosphate dehydrogenase [NAD(+)] (Gpd1l, D3ZAP9); Glycerol-3-phosphate acyltransferase 2, mitochondrial (Gpat2, D3ZI76); 1-acylglycerol-3-phosphate O-acyltransferase 1

Metabolites:
CDP-DG(18:0/22:5(4Z,7Z,10Z,13Z,16Z)); CDP-DG(22:5(7Z,10Z,13Z,16Z,19Z)/18:2(9Z,12Z)); CL(18:0/22:5(4Z,7Z,10Z,13Z,16Z)/22:5(7Z,10Z,13Z,16Z,19Z)/18:2(9Z,12Z)); Coenzyme A; Cytidine monophosphate; Cytidine triphosphate; Dihydroxyacetone phosphate; Glycerol 3-phosphate; Hydrogen Ion; LPA(18:0/0:0); NAD; NADH; Osbondoyl-CoA; PA(18:0/22:5(4Z,7Z,10Z,13Z,16Z)); PG(18:0/22:5(4Z,7Z,10Z,13Z,16Z)); PGP(18:0/22:5(4Z,7Z,10Z,13Z,16Z)); Phosphate; Pyrophosphate; Stearoyl-CoA; Water

Steps:
1. NADH + Dihydroxyacetone phosphate + Hydrogen Ion => NAD + Glycerol 3-phosphate; catalysed by Glycerol-3-phosphate dehydrogenase [NAD(+)], cytoplasmic (Gpd1l)
2. Stearoyl-CoA + Glycerol 3-phosphate => Coenzyme A + LPA(18:0/0:0); catalysed by Glycerol-3-phosphate acyltransferase 2, mitochondrial (Gpat2)
3. Osbondoyl-CoA + LPA(18:0/0:0) => Coenzyme A + PA(18:0/22:5(4Z,7Z,10Z,13Z,16Z)); catalysed by 1-acylglycerol-3-phosphate O-acyltransferase 1
4. Transport: PA(18:0/22:5(4Z,7Z,10Z,13Z,16Z)) [Mitochondrial Outer Membrane] => PA(18:0/22:5(4Z,7Z,10Z,13Z,16Z)) [Mitochondrial Inner Membrane]
5. Cytidine triphosphate + PA(18:0/22:5(4Z,7Z,10Z,13Z,16Z)) => CDP-DG(18:0/22:5(4Z,7Z,10Z,13Z,16Z)) + Pyrophosphate; catalysed by Phosphatidate cytidylyltransferase (Cds2); EC 2.7.7.41
6. CDP-DG(18:0/22:5(4Z,7Z,10Z,13Z,16Z)) + Glycerol 3-phosphate => Cytidine monophosphate + PGP(18:0/22:5(4Z,7Z,10Z,13Z,16Z)); catalysed by CDP-diacylglycerol--glycerol-3-phosphate 3-phosphatidyltransferase (Pgs1); EC 2.7.8.5
7. Water + PGP(18:0/22:5(4Z,7Z,10Z,13Z,16Z)) => PG(18:0/22:5(4Z,7Z,10Z,13Z,16Z)) + Phosphate; catalysed by Phosphatidylglycerophosphatase and protein-tyrosine phosphatase 1 (Ptpmt1)
8. CDP-DG(22:5(7Z,10Z,13Z,16Z,19Z)/18:2(9Z,12Z)) + PG(18:0/22:5(4Z,7Z,10Z,13Z,16Z)) => CL(18:0/22:5(4Z,7Z,10Z,13Z,16Z)/22:5(7Z,10Z,13Z,16Z,19Z)/18:2(9Z,12Z)) + Cytidine monophosphate; catalysed by Cardiolipin synthase (CMP-forming) (Crls1)

Linked pathways:
Glycolysis via Dihydroxyacetone phosphate